Cardiolipin Biosynthesis CL(i-14:0/i-12:0/i-16:0/i-20:0) (SMP0061840, PW062792)

Organism: Homo sapiens
Category: Metabolite Pathway / Disease

Description
Cardiolipin (CL) is an important component of the inner mitochondrial membrane where it constitutes about 20% of the total lipid composition. It is essential for the optimal function of numerous enzymes that are involved in mitochondrial energy metabolism. (Wikipedia) Cardiolipin biosynthesis occurs mainly in the mitochondria, but there also exists an alternative synthesis route for CDP-diacylglycerol that takes place in the endoplasmic reticulum. This second route may supplement this pathway. All membrane-localized enzymes are coloured dark green in the image. First, dihydroxyacetone phosphate (or glycerone phosphate) from glycolysis is used by the cytosolic enzyme glycerol-3-phosphate dehydrogenase [NAD(+)] to synthesize sn-glycerol 3-phosphate. Second, the mitochondrial outer membrane enzyme glycerol-3-phosphate acyltransferase esterifies an acyl-group to the sn-1 position of sn-glycerol 3-phosphate to form 1-acyl-sn-glycerol 3-phosphate (lysophosphatidic acid or LPA). Third, the enzyme 1-acyl-sn-glycerol-3-phosphate acyltransferase converts LPA into phosphatidic acid (PA or 1,2-diacyl-sn-glycerol 3-phosphate) by esterifying an acyl-group to the sn-2 position of the glycerol backbone. PA is then transferred to the inner mitochondrial membrane to continue cardiolipin synthesis. Fourth, magnesium-dependent phosphatidate cytidylyltransferase catalyzes the conversion of PA into CDP-diacylglycerol. Fifth, CDP-diacylglycerol--glycerol-3-phosphate 3-phosphatidyltransferase synthesizes phosphatidylglycerophosphate (PGP). Sixth, phosphatidylglycerophosphatase and protein-tyrosine phosphatase dephosphorylates PGP to form phosphatidylglycerol (PG). Last, cardiolipin synthase catalyzes the synthesis of cardiolipin by transferring a phosphatidyl group from a second CDP-diacylglycerol to PG. It requires a divalent metal cation cofactor. Newly synthesized cardiolipins undergo remodeling, a process carried out by the enzyme tafazzin. A mutated tafazzin gene disrupts this post-synthetic remodeling and causes Barth syndrome (BTHS), an X-linked human disease (PMID: 16973164). BTHS patients seem to lack acyl specificity and consequently, many potential cardiolipin species can exist (PMID: 16226238).

Proteins
Phosphatidate cytidylyltransferase 2 (CDS2, O95674); Cardiolipin synthase (CRLS1, Q9UJA2); CDP-diacylglycerol--glycerol-3-phosphate 3-phosphatidyltransferase, mitochondrial (PGS1, Q32NB8); Glycerol-3-phosphate acyltransferase 1, mitochondrial (GPAM, Q9HCL2); Glycerol-3-phosphate dehydrogenase [NAD(+)], cytoplasmic (GPD1, P21695); Phosphatidylglycerophosphatase and protein-tyrosine phosphatase 1 (PTPMT1, Q8WUK0); 1-acyl-sn-glycerol-3-phosphate acyltransferase epsilon (AGPAT5, Q9NUQ2)

Metabolites
CDP-DG(i-14:0/i-12:0); CDP-DG(i-16:0/i-20:0); CL(i-14:0/i-12:0/i-16:0/i-20:0); Coenzyme A; Cytidine monophosphate; Cytidine triphosphate; Dihydroxyacetone phosphate; Glycerol 3-phosphate; Hydrogen Ion; Isododecanoyl-CoA; Isotetradecanoyl-CoA; LPA(i-14:0/0:0); NAD; NADH; PA(i-14:0/i-12:0); PG(i-14:0/i-12:0); PGP(i-14:0/i-12:0); Phosphate; Pyrophosphate; Water

Reactions
1. NADH + Dihydroxyacetone phosphate + Hydrogen Ion => NAD + Glycerol 3-phosphate; enzyme: Glycerol-3-phosphate dehydrogenase [NAD(+)], cytoplasmic (GPD1)
2. Isotetradecanoyl-CoA + Glycerol 3-phosphate => Coenzyme A + LPA(i-14:0/0:0); enzyme: Glycerol-3-phosphate acyltransferase 1, mitochondrial (GPAM)
3. LPA(i-14:0/0:0) + Isododecanoyl-CoA => Coenzyme A + PA(i-14:0/i-12:0); enzyme: 1-acyl-sn-glycerol-3-phosphate acyltransferase epsilon (AGPAT5)
4. PA(i-14:0/i-12:0) + Cytidine triphosphate => CDP-DG(i-14:0/i-12:0) + Pyrophosphate; enzyme: Phosphatidate cytidylyltransferase 2 (CDS2); EC 2.7.7.41
5. CDP-DG(i-14:0/i-12:0) + Glycerol 3-phosphate => Cytidine monophosphate + PGP(i-14:0/i-12:0); enzyme: CDP-diacylglycerol--glycerol-3-phosphate 3-phosphatidyltransferase, mitochondrial (PGS1); EC 2.7.8.5
6. Water + PGP(i-14:0/i-12:0) => PG(i-14:0/i-12:0) + Phosphate; enzyme: Phosphatidylglycerophosphatase and protein-tyrosine phosphatase 1 (PTPMT1)
7. PG(i-14:0/i-12:0) + CDP-DG(i-16:0/i-20:0) => Cytidine monophosphate + CL(i-14:0/i-12:0/i-16:0/i-20:0); enzyme: Cardiolipin synthase (CRLS1)

Linked pathways
Glycolysis via Dihydroxyacetone phosphate

References
PMID 16678169, PMID 21173190, PMID 22409430, PMID 18238778, PMID 16460752, PMID 24549054, PMID 7772607, PMID 14702039, PMID 17974005